Alanine and Aspartate Metabolism in an organism or community that the file does not name
Subsystem of lane121s003971_bin.1.s (franciscozorrilla/soil_auxo), a genome-scale metabolic model of an organism or community that the file does not name. It holds 8 reactions and 14 genes.
The model file names no subsystems; reactions are grouped by the subsystem or pathway that their identifiers have in BiGG, VMH, KEGG or MetaCyc, so a group may be only a fragment of its pathway.

reaction | equation | compartment | EC | gene rule | PMID
ALAR: Alanine racemase | L-Alanine <-> D-Alanine | cytosol | 5.1.1.1 | NODE_11_length_89892_cov_100_306296_5 or NODE_1_length_1525267_cov_97_535093_682 | -
ALATA_L: L-alanine transaminase | 2-Oxoglutarate + L-Alanine <-> L-Glutamate + Pyruvate | cytosol | 2.6.1.2 | NODE_1_length_1525267_cov_97_535093_145 or NODE_1_length_1525267_cov_97_535093_761 or NODE_6_length_166812_cov_93_969293_18 | -
ASPTA: Aspartate transaminase | 2-Oxoglutarate + L-Aspartate <-> L-Glutamate + Oxaloacetate | cytosol | 2.6.1.1 | NODE_14_length_65785_cov_105_513027_22 or NODE_1_length_1525267_cov_97_535093_1157 | -
ASPR: Aspartate racemase | D-Aspartate <-> L-Aspartate | cytosol | 5.1.1.13 | NODE_1_length_1525267_cov_97_535093_511 | -
ASNS1: Asparagine synthase (glutamine-hydrolysing) | L-Aspartate + ATP + L-Glutamine + H2O -> AMP + L-Asparagine + L-Glutamate + H+ + Diphosphate | cytosol | 6.3.5.4 | NODE_1_length_1525267_cov_97_535093_483 or NODE_1_length_1525267_cov_97_535093_985 or NODE_2_length_1518972_cov_103_605725_10 | -
ASNS2: Asparagine synthetase | L-Aspartate + ATP + Ammonium -> AMP + L-Asparagine + H+ + Diphosphate | cytosol | 6.3.1.1, 6.3.5.4 | NODE_1_length_1525267_cov_97_535093_938 | -
ASPO1: L-aspartate oxidase | L-Aspartate + H2O + O2 -> Hydrogen peroxide + Ammonium + Oxaloacetate | cytosol | 1.4.3.16, 1.4.3.2 | NODE_2_length_1518972_cov_103_605725_1196 | -
ASPT: L-aspartase | L-Aspartate -> Fumarate + Ammonium | cytosol | 4.3.1.1 | NODE_1_length_1525267_cov_97_535093_944 | -

Genes: NODE_11_length_89892_cov_100_306296_5, NODE_1_length_1525267_cov_97_535093_682, NODE_1_length_1525267_cov_97_535093_145, NODE_1_length_1525267_cov_97_535093_761, NODE_6_length_166812_cov_93_969293_18, NODE_1_length_1525267_cov_97_535093_483, NODE_1_length_1525267_cov_97_535093_985, NODE_2_length_1518972_cov_103_605725_10, NODE_1_length_1525267_cov_97_535093_938, NODE_2_length_1518972_cov_103_605725_1196, NODE_1_length_1525267_cov_97_535093_511, NODE_1_length_1525267_cov_97_535093_944, NODE_14_length_65785_cov_105_513027_22, NODE_1_length_1525267_cov_97_535093_1157